One subsystem of Path2Models BMID000000141283, a genome-scale metabolic model of Mycobacterium tuberculosis CDC1551: 8 reactions and 5 genes.
The model assigns no subsystems; reactions are grouped by the KEGG pathway of their KEGG reaction, so a group may be only a fragment of its pathway. Arrows are two-way because the pipeline did not curate directions.

reaction | equation | compartment | EC | gene rule | PMID
Pyridoxamine:oxygen oxidoreductase (deaminating) | H2O + dioxygen + pyridoxaminium(1+) <=> NH4(+) + hydrogen peroxide + pyridoxal | intracellular | 1.4.3.5 | MT2682 | -
Pyridoxamine-5'-phosphate:oxygen oxidoreductase (deaminating) | H2O + pyridoxamine 5'-phosphate(1-) + dioxygen <=> NH4(+) + pyridoxal 5'-phosphate + hydrogen peroxide | intracellular | 1.4.3.5 | MT2682 | -
Pyridoxal 5-phosphate synthase | H(+) + pyridoxal 5'-phosphate + 3 H2O + L-glutamate + phosphate <=> D-ribulose 5-phosphate(2-) + L-glutamine zwitterion + D-glyceraldehyde 3-phosphate | intracellular | 4.3.3.6 | MT2679 or MT2681 | -
Pyridoxine 5-phosphate:oxygen oxidoreductase | dioxygen + pyridoxine 5'-phosphate(2-) <=> pyridoxal 5'-phosphate + hydrogen peroxide | intracellular | 1.4.3.5 | MT2682 | -
Pyridoxine:oxygen oxidoreductase (deaminating) | dioxygen + pyridoxine <=> hydrogen peroxide + pyridoxal | intracellular | 1.1.3.12, 1.4.3.5 | MT2682 | -
Pyridoxine:NADP+ 4-oxidoreductase | H(+) + pyridoxal + NADPH <=> pyridoxine + NADP(+) | intracellular | 1.1.1.65 | MT2682 | -
O-Phospho-4-hydroxy-L-threonine phospho-lyase (adding water) | H2O + 4-(phosphonooxy)-L-threonine <=> 4-hydroxy-L-threonine + phosphate | intracellular | 4.2.3.1 | MT1334 | -
O-Phospho-4-hydroxy-L-threonine:2-oxoglutarate aminotransferase | 2-oxoglutarate + 4-(phosphonooxy)-L-threonine <=> (R)-3-hydroxy-2-oxo-4-(phosphonatoooxy)butanoate + L-glutamate | intracellular | 2.6.1.52 | MT0907 | -

Genes: MT2679, MT2681, MT2682, MT1334, MT0907

Subsystem: Vitamin B6 metabolism